Glutathione Metabolism (SMP0406324)

Organism: Eikenella corrodens ATCC 23834
Category: Metabolite Pathway / Metabolic
Propagated by homology from SMP0000853

Summary:
The biosynthesis of glutathione starts with the introduction of L-glutamic acid through either a glutamate:sodium symporter, glutamate / aspartate : H+ symporter GltP or a glutamate / aspartate ABC transporter. Once in the cytoplasm, L-glutamice acid reacts with L-cysteine through an ATP glutamate-cysteine ligase resulting in gamma-glutamylcysteine. This compound reacts which Glycine through an ATP driven glutathione synthetase thus catabolizing Glutathione. This compound is metabolized through a spontaneous reaction with an oxidized glutaredoxin resulting in a reduced glutaredoxin and an oxidized glutathione. This compound is reduced by a NADPH glutathione reductase resulting in a glutathione. Glutathione can then be degraded into various different glutathione containing compounds by reacting with a napthalene or Bromobenzene-2,3-oxide through a glutathione S-transferase.